Pentose phosphate pathway in Akkermansia muciniphila
Subsystem of Akkermansia muciniphila ATCC BAA 835 (maitevs/proyecto_redes), a genome-scale metabolic model of Akkermansia muciniphila. It holds 7 reactions and 7 genes.
The model file names no subsystems; reactions are grouped by the subsystem or pathway that their identifiers have in BiGG, VMH, KEGG or MetaCyc, so a group may be only a fragment of its pathway.

1. Alpha-D-Glucose 6-phosphate ketol-isomerase (G6PI), EC 5.1.3.15, 5.3.1.9
   D-Glucose 6-phosphate <-> Beta-D-glucose-6-Phosphate  (cytosol)
   Genes: 349741_23_peg_2347

2. Ribulose 5-Phosphate 3-Epimerase (RPE), EC 5.1.3.1
   D-ribulose 5-phosphate(2-) <-> D-xylulose 5-phosphate(2-)  (cytosol)
   Genes: 349741_23_peg_1959

3. Transketolase (TKT1), EC 2.2.1.1
   Alpha-D-ribose 5-phosphate + D-xylulose 5-phosphate(2-) <-> Glyceraldehyde 3-phosphate + Sedoheptulose 7-phosphate  (cytosol)
   Genes: 349741_6_598_42_peg

4. Transaldolase (TALA), EC 2.2.1.2
   Glyceraldehyde 3-phosphate + Sedoheptulose 7-phosphate <-> D-Erythrose 4-phosphate + D-Fructose 6-phosphate  (cytosol)

5. Sedoheptulose 1,7-bisphosphate D-glyceraldehyde-3-phosphate-lyase (FBA3), EC 4.1.2, 4.1.2.13
   Sedoheptulose 1,7-bisphosphate(4-) <-> Dihydroxyacetone phosphate + D-Erythrose 4-phosphate  (cytosol)
   Genes: 349741_23_peg_847

6. Transketolase (TKT2), EC 2.2.1.1
   D-Erythrose 4-phosphate + D-xylulose 5-phosphate(2-) <-> D-Fructose 6-phosphate + Glyceraldehyde 3-phosphate  (cytosol)
   Genes: 349741_6_598_42_peg

7. ATPSedoheptulose 7-phosphate 1-phosphotransferase (PFK_3), EC 2.7.1, 2.7.1.11
   ATP-energy + Sedoheptulose 7-phosphate -> ADP + H+ + Sedoheptulose 1,7-bisphosphate(4-)  (cytosol)
   Genes: 349741_23_peg_1750 or 349741_23_peg_1978 or 349741_23_peg_252

Genes: 349741_23_peg_1750, 349741_23_peg_1978, 349741_23_peg_252, 349741_23_peg_847, 349741_23_peg_2347, 349741_23_peg_1959, 349741_6_598_42_peg